TCA Cycle (SMP0519033)

Organism: Aeromonas caviae Ae398
Category: Metabolite Pathway / Metabolic
Propagated by homology from SMP0000802

Summary
The citric acid cycle (also named tricarboxylic acid (TCA) cycle or the Krebs cycle), is a collection of 9 enzyme-catalyzed chemical reactions that occur in all living cells undergoing aerobic respiration. The citric acid cycle itself was officially identified in 1937 by Hans Adolf Krebs, who received the Nobel Prize for this discovery in 1953. In eukaryotes, the citric acid cycle occurs in the mitochondria. In prokaryotes, the TCA cycle occurs in the cytoplasm. The TCA cycle starts with acetyl-CoA, which is the “fuel†for the entire cycle. This important molecule comes from the breakdown of glycogen (a stored form of glucose), fats, and many amino acids. At beginning, acetyl-CoA first transfers its 2-carbon acetyl group to the 4-carbon acceptor compound called oxaloacetate to form the 6-carbon compound (citrate) for which the cycle is named. The resulting citrate will have numbers of chemical transformations, whereby it loses one carboxyl group (leading to the 5-carbon compound called alpha-ketoglutarate) and then a second carboxyl group (leading to the 4-carbon compound called succinate). Succinate molecule is further oxidized to fumarate, then malate and finally oxaloacetate. The regeneration of the 4-carbon oxaloacetate, allows the TCA cycle to continue. Oxidation step generates energy that is transferring energy-rich electrons for NAD+ to form NADH in TCA cycle. Each acetyl group will generate 3 NADH in TCA cycle.